AGORA2 Staphylococcus aureus PPUKM 377 2009: Urea cycle
Organism: Staphylococcus aureus PPUKM 377 2009
6 reactions and 7 genes.

1. N-acetylglutamate synthase (ACGS), EC 2.3.1.1
   Acetyl-CoA + L-glutamate → N-acetyl-L-glutamate(2-) + CoA + H+  (cytosol)
   Genes: 1235277.3.163_19_1.peg or 1235277.3.163_19_1.peg
   MetaNetX MNXR30582

2. Acetylornithine deacetylase, reversible (ACODAr), EC 3.5.1.14, 3.5.1.16
   N(2)-acetyl-L-ornithine + H2O ⇌ Acetate + Ornithine  (cytosol)
   Genes: 1235277.3.165.peg or 1235277.3.901.peg
   MetaNetX MNXR30607

3. ornithine carbamoyltransferase (OCBT), EC 2.1.3.3
   Carbamoyl phosphate + Ornithine ⇌ L-citrulline + H+ + phosphate  (cytosol)
   Genes: 1235277.3.1122_21.peg or 1235277.3.2569_21.peg
   MetaNetX MNXR51003

4. N-acetyl-g-glutamyl-phosphate reductase (AGPR), EC 1.2.1.38
   2-acetamido-5-oxopentanoate + NADP+ + phosphate ⇌ N-acetyl-L-gamma-glutamyl phosphate(3-) + H+ + NADPH  (cytosol)
   Genes: 1235277.3.162_5.peg
   MetaNetX MNXR571

5. Arginase (ARGN), EC 3.5.3.1
   L-arginine + H2O → Ornithine + Urea  (cytosol)
   Genes: C768_RS0110120
   Rhea 20572; KEGG R00551; MetaNetX MNXR95945

6. Spermidine Synthase (SPMS), EC 2.5.1.16
   S-Adenosylmethioninamine + Putrescine → 5-Methylthioadenosine + H+ + Spermidine  (cytosol)
   KEGG R01920; MetaNetX MNXR95860

Genes: 1235277.3.163_19_1.peg, 1235277.3.165.peg, 1235277.3.901.peg, 1235277.3.162_5.peg, C768_RS0110120, 1235277.3.1122_21.peg, 1235277.3.2569_21.peg